v4.1.2 (Halion1/dFBA-Y.lipo): MAPK signaling pathway - yeast
Organism: Yarrowia lipolytica
6 reactions and 15 genes.

- UDP-D-glucose [cytoplasm] -> (1-3)-beta-D-glucan [cell envelope] + H+ [cytoplasm] + UDP [cytoplasm]. 1,3-beta-glucan synthase (EC 2.4.1.34), encoded by YALI0C01411g or YALI0E21021g. PMID 7649185. KEGG R03118.
- 2 hydrogen peroxide -> 2 H2O + oxygen in the cytoplasm. catalase (EC 1.11.1.6), encoded by YALI0E34265g or YALI0E34749g or YALI0F30987g. PMID 3536508.
- 2 hydrogen peroxide -> 2 H2O + oxygen in the peroxisome. catalase (EC 1.11.1.6), encoded by YALI0E34265g or YALI0E34749g or YALI0F30987g. PMID 9931255.
- dihydroxyacetone phosphate + H+ + NADH -> glycerol 3-phosphate + NAD in the cytoplasm. glycerol-3-phosphate dehydrogenase (NAD) (EC 1.1.1.8), encoded by YALI0B02948g. PMID 8196651. KEGG R00842. Reaction included due to orthology and bidirectional BLAST with S. cerevisiae gene, added by getModelFromHomology
- dihydroxyacetone phosphate + H+ + NADH -> glycerol 3-phosphate + NAD in the mitochondrion. glycerol-3-phosphate dehydrogenase (NAD) (EC 1.1.1.8), encoded by YALI0B02948g. KEGG R00842. Reaction included due to orthology and bidirectional BLAST with S. cerevisiae gene, added by getModelFromHomology
- H+ + methylglyoxal + NADPH -> (S)-lactaldehyde + NADP(+) in the cytoplasm. L-lactaldehyde:NADP+ 1-oxidoreductase (EC 1.1.1.-, 1.1.1.21, 1.1.1.265, 1.1.1.283), encoded by YALI0B08052g or YALI0C20251g or YALI0D07062g or YALI0D07634g or YALI0D08778g or YALI0D11616g or YALI0D12386g or YALI0F09097g or YALI0F24937g. PMID 12722185. KEGG R02260.

Genes: YALI0C01411g, YALI0E21021g, YALI0E34265g, YALI0E34749g, YALI0F30987g, YALI0B02948g, YALI0B08052g, YALI0C20251g, YALI0D07062g, YALI0D07634g, YALI0D08778g, YALI0D11616g, YALI0D12386g, YALI0F09097g, YALI0F24937g